One subsystem of AGORA2 Bacillus cereus BAG2O 3, a genome-scale metabolic model of Bacillus cereus BAG2O 3, version 2.01: 10 reactions and 16 genes.

- Acetyl-CoA + L-glutamate -> N-acetyl-L-glutamate(2-) + Coenzyme A + proton in the cytosol. N-acetylglutamate synthase (EC 2.3.1.1), encoded by 1053178.3.1458_19_1.peg or 1053178.3.1458_19_1.peg.
- N(2)-acetyl-L-ornithine + Water <-> Acetate + Ornithine in the cytosol. Acetylornithine deacetylase, reversible (EC 3.5.1.14, 3.5.1.16), encoded by 1053178.3.1460_8.peg or 1053178.3.5284_14.peg.
- L-citrulline + Water + 2 proton <-> Carbon dioxide + Ammonium + Ornithine in the cytosol. L Citrulline N5 carbamoyldihydrolase, encoded by WP_016087900.1.
- L-arginine + Glycine <-> guanidinoacetic acid + Ornithine in the cytosol. Glycine Amidinotransferase, Cytosolic (EC 2.1.4.1), encoded by WP_016086999.1 or ICS_RS24510 or ICS_RS11160.
- Carbamoyl phosphate + Ornithine <-> L-citrulline + proton + hydrogenphosphate in the cytosol. ornithine carbamoyltransferase (EC 2.1.3.3), encoded by 1053178.3.1461_21.peg.
- proton + Ornithine -> Carbon dioxide + Putrescine in the cytosol. Ornithine Decarboxylase (EC 4.1.1.17), encoded by WP_016088711.1 or ICS_RS20825.
- S-Adenosylmethioninamine + Putrescine -> 5-Methylthioadenosine + proton + Spermidine in the cytosol. Spermidine Synthase (EC 2.5.1.16), encoded by ICS_RS01770 or ICS_RS01005 or WP_016085432.1.
- 2-acetamido-5-oxopentanoate + Nicotinamide adenine dinucleotide phosphate + hydrogenphosphate <-> N-acetyl-L-gamma-glutamyl phosphate(3-) + proton + Nicotinamide adenine dinucleotide phosphate - reduced in the cytosol. N-acetyl-g-glutamyl-phosphate reductase (EC 1.2.1.38), encoded by 1053178.3.1459_5.peg.
- L-arginine + Water -> Ornithine + Urea in the cytosol. Arginase (EC 3.5.3.1), encoded by ICS_RS26840 or WP_016089660.1.
- L-Glutamate 5-semialdehyde -> 1-Pyrroline-5-carboxylate + Water + proton in the cytosol. L-Glutamate 5-Semialdehyde Dehydratase (Spontaneous), no gene assigned.

Subsystem: Urea cycle